Cecum.out.p_ctg.gfa.seq.fa.len.linear.fa.bin.684 (ParkinsonLab/ChickenGIT_modeling): N10-formyl-tetrahydrofolate biosynthesis
Organism: an organism or community that the file does not name
10 reactions and 3 genes.

1. 5,10-methylenetetrahydrofolate:NADP+ oxidoreductase, EC 1.5.1.5
   NADP + 5-10-Methylenetetrahydrofolate <-> NADPH + 5-10-Methenyltetrahydrofolate  (cytosol)
   Genes: sequence_5_112978_113811
   KEGG R01220; MetaNetX MNXR101749

2. 5,10-Methenyltetrahydrofolate 5-hydrolase(decyclizing), EC 3.5.4.9
   H2O + 5-10-Methenyltetrahydrofolate <-> H+ + 10-Formyltetrahydrofolate  (cytosol)
   Genes: sequence_5_112978_113811
   KEGG R01655; MetaNetX MNXR101748

3. 5,10-Methylenetetrahydrofolate:dUMP C-methyltransferase, EC 2.1.1.45
   5-10-Methylenetetrahydrofolate + dUMP -> Dihydrofolate + dTMP  (cytosol)
   Genes: sequence_4_21057_21881
   KEGG R02101; MetaNetX MNXR104889

4. TMDSf, EC 2.1.1.45
   5-10-Methylenetetrahydrofolate + dUMP + FMNH2 <-> H+ + FMN + Tetrahydrofolate + dTMP  (cytosol)
   Genes: sequence_4_21057_21881

5. 5,6,7,8-Tetrahydrofolate:NAD+ oxidoreductase, EC 1.5.1.3, 1.5.1.4
   NAD + Tetrahydrofolate <-> H+ + NADH + Dihydrofolate  (cytosol)
   Genes: sequence_1_218198_218527
   KEGG R00936; MetaNetX MNXR97402

6. 5,6,7,8-Tetrahydrofolate:NADP+ oxidoreductase, EC 1.5.1.3, 1.5.1.4
   NADP + Tetrahydrofolate <-> H+ + NADPH + Dihydrofolate  (cytosol)
   Genes: sequence_1_218198_218527
   KEGG R00939; MetaNetX MNXR97401

7. Dihydrofolate:NAD+ oxidoreductase, EC 1.5.1.3, 1.5.1.4
   NAD + Dihydrofolate <-> H+ + NADH + Folate  (cytosol)
   Genes: sequence_1_218198_218527
   KEGG R02235; MetaNetX MNXR97399

8. Dihydrofolate:NADP+ oxidoreductase, EC 1.5.1.3, 1.5.1.4
   H+ + NADPH + Folate -> NADP + Dihydrofolate  (cytosol)
   Genes: sequence_1_218198_218527
   KEGG R02236; MetaNetX MNXR97400

9. 5,6,7,8-tetrahydrofolate:NADP+ oxidoreductase, EC 1.5.1.3, 1.5.1.4
   2 H+ + 2 NADPH + Folate -> 2 NADP + Tetrahydrofolate  (cytosol)
   Genes: sequence_1_218198_218527
   KEGG R00940; MetaNetX MNXR104810

10. 5,6,7,8-Tetrahydrofolate:NAD+ oxidoreductase, EC 1.5.1.3, 1.5.1.4
   2 H+ + 2 NADH + Folate -> 2 NAD + Tetrahydrofolate  (cytosol)
   Genes: sequence_1_218198_218527
   KEGG R00937; MetaNetX MNXR104809

Genes: sequence_1_218198_218527, sequence_5_112978_113811, sequence_4_21057_21881